Automatically generated from KEGG database (eljungqvist/eciGEL): D-Glutamine and D-glutamate metabolism
Organism: an organism or community that the file does not name
3 reactions and 5 genes.

1. glutamate racemase, EC 5.1.1.3
   L-Glutamate <=> D-Glutamate  (cytosol)
   Genes: IB49_05215
   Note: Included by getKEGGModelForOrganism (using HMMs)

2. D-Glutamine amidohydrolase, EC 3.5.1.2, 3.5.1.35, 3.5.1.38
   H2O + D-Glutamine => Ammonia + H+ + D-Glutamate  (cytosol)
   Genes: IB49_02950 or IB49_02335 or IB49_11725
   Note: Included by getKEGGModelForOrganism (using HMMs)

3. UDP-N-acetylmuramoyl-L-alanine---L-glutamate ligase (ADP-forming), EC 6.3.2.53
   ATP + L-Glutamate + UDP-N-acetylmuramoyl-L-alanine <=> ADP + Orthophosphate + H+ + UDP-N-acetyl-alpha-D-muramoyl-L-alanyl-L-glutamate  (cytosol)
   Genes: IB49_15860
   Note: Included by getKEGGModelForOrganism (using HMMs)